kegg_model (ArnaudBelcour/kegg2bipartitegraph): Methane oxidation, methanotroph, methane => formaldehyde
Organism: an organism or community that the file does not name
3 reactions and 12 genes.

1. methane,NADH:oxygen oxidoreductase (hydroxylating)
   Methane + Oxygen + NADH + H+ => Methanol + NAD+ + H2O  (cytosol)
   Genes: K16157 or K16158 or K16159 or K16160 or K16161 or K16162

2. methanol:ferricytochrome-c oxidoreductase;
   Methanol + 2 Ferricytochrome cL => Formaldehyde + 2 Ferrocytochrome cL + 2 H+  (cytosol)
   Genes: K14028 or K14029 or K23995

3. methane,quinol:oxygen oxidoreductase
   Methane + Hydroquinone + Oxygen => Methanol + Quinone + H2O  (cytosol)
   Genes: K10944 or K10945 or K10946

Genes: K14028, K14029, K23995, K16157, K16158, K16159, K16160, K16161, K16162, K10944, K10945, K10946